Cardiolipin Biosynthesis CL(20:4(5Z,8Z,11Z,14Z)/20:4(5Z,8Z,11Z,14Z)/22:5(7Z,10Z,13Z,16Z,19Z)/18:1(9Z)) (SMP0095192, PW096213)

Organism: Rattus norvegicus
Category: Metabolic

Steps
1. NADH + Dihydroxyacetone phosphate + Hydrogen Ion => NAD + Glycerol 3-phosphate; catalysed by Glycerol-3-phosphate dehydrogenase [NAD(+)], cytoplasmic (Gpd1l)
2. Arachidonyl-CoA + Glycerol 3-phosphate => Coenzyme A + LPA(20:4(5Z,8Z,11Z,14Z)/0:0); catalysed by Glycerol-3-phosphate acyltransferase 2, mitochondrial (Gpat2)
3. LPA(20:4(5Z,8Z,11Z,14Z)/0:0) + Arachidonyl-CoA => Coenzyme A + PA(20:4(5Z,8Z,11Z,14Z)/20:4(5Z,8Z,11Z,14Z)); catalysed by 1-acylglycerol-3-phosphate O-acyltransferase 1
4. Transport: PA(20:4(5Z,8Z,11Z,14Z)/20:4(5Z,8Z,11Z,14Z)) [Mitochondrial Outer Membrane] => PA(20:4(5Z,8Z,11Z,14Z)/20:4(5Z,8Z,11Z,14Z)) [Mitochondrial Inner Membrane]
5. Cytidine triphosphate + PA(20:4(5Z,8Z,11Z,14Z)/20:4(5Z,8Z,11Z,14Z)) => Pyrophosphate + CDP-DG(20:4(5Z,8Z,11Z,14Z)/20:4(5Z,8Z,11Z,14Z)); catalysed by Phosphatidate cytidylyltransferase (Cds2); EC 2.7.7.41
6. CDP-DG(20:4(5Z,8Z,11Z,14Z)/20:4(5Z,8Z,11Z,14Z)) + Glycerol 3-phosphate => Cytidine monophosphate + PGP(20:4(5Z,8Z,11Z,14Z)/20:4(5Z,8Z,11Z,14Z)); catalysed by CDP-diacylglycerol--glycerol-3-phosphate 3-phosphatidyltransferase (Pgs1); EC 2.7.8.5
7. Water + PGP(20:4(5Z,8Z,11Z,14Z)/20:4(5Z,8Z,11Z,14Z)) => Phosphate + PG(20:4(5Z,8Z,11Z,14Z)/20:4(5Z,8Z,11Z,14Z)); catalysed by Phosphatidylglycerophosphatase and protein-tyrosine phosphatase 1 (Ptpmt1)
8. CDP-DG(22:5(7Z,10Z,13Z,16Z,19Z)/18:1(9Z)) + PG(20:4(5Z,8Z,11Z,14Z)/20:4(5Z,8Z,11Z,14Z)) => Cytidine monophosphate + CL(20:4(5Z,8Z,11Z,14Z)/20:4(5Z,8Z,11Z,14Z)/22:5(7Z,10Z,13Z,16Z,19Z)/18:1(9Z)); catalysed by Cardiolipin synthase (CMP-forming) (Crls1)

Linked pathways
Glycolysis via Dihydroxyacetone phosphate

Proteins
Phosphatidate cytidylyltransferase (Cds2, G3V8W2); Phosphatidylglycerophosphatase and protein-tyrosine phosphatase 1 (Ptpmt1, G3V7B6); CDP-diacylglycerol--glycerol-3-phosphate 3-phosphatidyltransferase (Pgs1, D4A5W8); Cardiolipin synthase (CMP-forming) (Crls1, Q5U2V5); Glycerol-3-phosphate dehydrogenase [NAD(+)] (Gpd1l, D3ZAP9); Glycerol-3-phosphate acyltransferase 2, mitochondrial (Gpat2, D3ZI76); 1-acylglycerol-3-phosphate O-acyltransferase 1

Metabolites
Arachidonyl-CoA; CDP-DG(20:4(5Z,8Z,11Z,14Z)/20:4(5Z,8Z,11Z,14Z)); CDP-DG(22:5(7Z,10Z,13Z,16Z,19Z)/18:1(9Z)); CL(20:4(5Z,8Z,11Z,14Z)/20:4(5Z,8Z,11Z,14Z)/22:5(7Z,10Z,13Z,16Z,19Z)/18:1(9Z)); Coenzyme A; Cytidine monophosphate; Cytidine triphosphate; Dihydroxyacetone phosphate; Glycerol 3-phosphate; Hydrogen Ion; LPA(20:4(5Z,8Z,11Z,14Z)/0:0); NAD; NADH; PA(20:4(5Z,8Z,11Z,14Z)/20:4(5Z,8Z,11Z,14Z)); PG(20:4(5Z,8Z,11Z,14Z)/20:4(5Z,8Z,11Z,14Z)); PGP(20:4(5Z,8Z,11Z,14Z)/20:4(5Z,8Z,11Z,14Z)); Phosphate; Pyrophosphate; Water

Summary
Cardiolipin (CL) is an important component of the inner mitochondrial membrane where it constitutes about 20% of the total lipid composition. It is essential for the optimal function of numerous enzymes that are involved in mitochondrial energy metabolism (Wikipedia). Cardiolipin biosynthesis occurs mainly in the mitochondria, but there also exists an alternative synthesis route for CDP-diacylglycerol that takes place in the endoplasmic reticulum. This second route may supplement this pathway. All membrane-localized enzymes are coloured dark green in the image. First, dihydroxyacetone phosphate (or glycerone phosphate) from glycolysis is used by the cytosolic enzyme glycerol-3-phosphate dehydrogenase [NAD(+)] to synthesize sn-glycerol 3-phosphate. Second, the mitochondrial outer membrane enzyme glycerol-3-phosphate acyltransferase esterifies an acyl-group to the sn-1 position of sn-glycerol 3-phosphate to form 1-acyl-sn-glycerol 3-phosphate (lysophosphatidic acid or LPA). Third, the enzyme 1-acyl-sn-glycerol-3-phosphate acyltransferase converts LPA into phosphatidic acid (PA or 1,2-diacyl-sn-glycerol 3-phosphate) by esterifying an acyl-group to the sn-2 position of the glycerol backbone. PA is then transferred to the inner mitochondrial membrane to continue cardiolipin synthesis. Fourth, magnesium-dependent phosphatidate cytidylyltransferase catalyzes the conversion of PA into CDP-diacylglycerol. Fifth, CDP-diacylglycerol--glycerol-3-phosphate 3-phosphatidyltransferase synthesizes phosphatidylglycerophosphate (PGP). Sixth, phosphatidylglycerophosphatase and protein-tyrosine phosphatase dephosphorylates PGP to form phosphatidylglycerol (PG). Last, cardiolipin synthase catalyzes the synthesis of cardiolipin by transferring a phosphatidyl group from a second CDP-diacylglycerol to PG. It requires a divalent metal cation cofactor.